AGORA2 Escherichia coli KTE200: Vitamin B2 metabolism
Organism: Escherichia coli KTE200
16 reactions and 21 genes.

1. 3,4-Dihydroxy-2-butanone-4-phosphate synthase, EC 4.1.99.12
   D-ribulose 5-phosphate(2-) → 3,4-dihydroxy-2-butanone 4-phosphate + Formate + H+  (cytosol)
   Genes: 1181746.3.4904_6.peg
   MetaNetX MNXR26412

2. riboflavin synthase, EC 2.5.1.9
   4-(1-D-Ribitylamino)-5-aminouracil + 3,4-dihydroxy-2-butanone 4-phosphate → 6,7-Dimethyl-8-(1-D-ribityl)lumazine + 2 H2O + phosphate  (cytosol)
   Genes: 1181746.3.785_8.peg
   MetaNetX MNXR82301

3. riboflavin synthase, EC 2.5.1.9
   2 6,7-Dimethyl-8-(1-D-ribityl)lumazine → 4-(1-D-Ribitylamino)-5-aminouracil + Riboflavin  (cytosol)
   Genes: 1181746.3.2216_10.peg
   MetaNetX MNXR84099

4. CTP:riboflavin 5-phosphotransferase
   CTP + Riboflavin ⇌ CDP + FMN + H+  (cytosol)
   Genes: WP_001300387.1

5. Acid Phosphatase (FMN), EC 3.1.3.2
   FMN + H2O → phosphate + Riboflavin  (cytosol)
   Genes: WP_000114248.1
   MetaNetX MNXR68280

6. Riboflavin Kinase, EC 2.7.1.26
   ATP + Riboflavin → ADP + FMN + H+  (cytosol)
   Genes: 1181746.3.342_19_17.peg
   KEGG R00549; MetaNetX MNXR103429

7. FMN Adenylyltransferase, EC 2.7.7.2
   ATP + FMN + H+ → FAD + Diphosphate  (cytosol)
   Genes: 1181746.3.342_19_17.peg
   Rhea 17240; KEGG R00161; MetaNetX MNXR95501

8. FMN reductase, EC 1.5.1.29
   FMN + H+ + NADH → Reduced FMN + NAD+  (cytosol)
   Genes: A15A_RS17810 or WP_001028095.1
   MetaNetX MNXR69003

9. diaminohydroxyphosphoribosylaminopryrimidine deaminase (25drapp), EC 3.5.4.26
   2,5-Diamino-6-(ribosylamino)-4-(3H)-pyrimidinone 5-phosphate + H2O + H+ → 5-Amino-6-(5-phosphoribosylamino)uracil + Ammonium  (cytosol)
   Genes: 1181746.3.784_2_5.peg

10. 5-amino-6-(5-phosphoribosylamino)uracil reductase, EC 1.1.1.193
   5-Amino-6-(5-phosphoribosylamino)uracil + H+ + NADPH → 5-Amino-6-(5-phosphoribitylamino)uracil + NADP+  (cytosol)
   Genes: 1181746.3.784_2_5.peg
   MetaNetX MNXR745

11. pyrimidine phosphatase, EC 3.1.3.-
   5-Amino-6-(5-phosphoribitylamino)uracil + H2O → 4-(1-D-Ribitylamino)-5-aminouracil + phosphate  (cytosol)
   Genes: WP_001309561.1
   MetaNetX MNXR4352

12. Ferroxidase, EC 1.16.3.1
   4 Fe2+ + 4 H+ + O2 → 4 Fe3+ + 2 H2O  (cytosol)
   Genes: A15A_RS18475
   MetaNetX MNXR2250

13. GTP cyclohydrolase II, EC 3.5.4.25
   GTP + 3 H2O → 2,5-Diamino-6-hydroxy-4-(5-phosphoribosylamino)-pyrimidine + Formate + 2 H+ + Diphosphate  (cytosol)
   Genes: 1181746.3.1845.peg
   MetaNetX MNXR2835

14. diaminohydroxyphosphoribosylaminopyrimidine deaminase, EC 3.5.4.26
   2,5-Diamino-6-hydroxy-4-(5-phosphoribosylamino)-pyrimidine + H2O + H+ → 5-Amino-6-(5-phosphoribosylamino)uracil + Ammonium  (cytosol)
   Genes: (A15A_RS20780 and A15A_RS20780) or (A15A_RS07535 or WP_001377034.1)
   MetaNetX MNXR82287

15. GTP diphosphokinase, EC 2.7.6.5
   ATP + GTP → AMP + Guanosine 3-diphosphate 5-triphosphate + H+  (cytosol)
   Genes: A15A_RS08085 or A15A_RS04740 or WP_000226815.1
   MetaNetX MNXR69192

16. 5-Nucleotidase (dTMP), EC 3.1.3.35, 3.1.3.5, 3.1.3.89
   H2O + NMN → phosphate + N-Ribosylnicotinamide  (cytosol)
   Genes: (A15A_RS20450 or A15A_RS03280) or A15A_RS02710
   MetaNetX MNXR15016

Genes: WP_000114248.1, 1181746.3.784_2_5.peg, 1181746.3.4904_6.peg, A15A_RS20780, A15A_RS07535, WP_001377034.1, A15A_RS18475, 1181746.3.342_19_17.peg, A15A_RS17810, WP_001028095.1, 1181746.3.1845.peg, A15A_RS08085, A15A_RS04740, WP_000226815.1, A15A_RS20450, A15A_RS03280, A15A_RS02710, WP_001309561.1, WP_001300387.1, 1181746.3.785_8.peg, 1181746.3.2216_10.peg